# Cardiolipin Biosynthesis CL(16:0/20:0/24:0/i-24:0) (SMP0206949)

Organism: Homo sapiens
Category: Metabolite Pathway / Metabolic

## Description
Cardiolipin (CL) is an important component of the inner mitochondrial membrane where it constitutes about 20% of the total lipid composition. It is essential for the optimal function of numerous enzymes that are involved in mitochondrial energy metabolism (Wikipedia). Cardiolipin biosynthesis occurs mainly in the mitochondria, but there also exists an alternative synthesis route for CDP-diacylglycerol that takes place in the endoplasmic reticulum. This second route may supplement this pathway. All membrane-localized enzymes are coloured dark green in the image. First, dihydroxyacetone phosphate (or glycerone phosphate) from glycolysis is used by the cytosolic enzyme glycerol-3-phosphate dehydrogenase [NAD(+)] to synthesize sn-glycerol 3-phosphate. Second, the mitochondrial outer membrane enzyme glycerol-3-phosphate acyltransferase esterifies an acyl-group to the sn-1 position of sn-glycerol 3-phosphate to form 1-acyl-sn-glycerol 3-phosphate (lysophosphatidic acid or LPA). Third, the enzyme 1-acyl-sn-glycerol-3-phosphate acyltransferase converts LPA into phosphatidic acid (PA or 1,2-diacyl-sn-glycerol 3-phosphate) by esterifying an acyl-group to the sn-2 position of the glycerol backbone. PA is then transferred to the inner mitochondrial membrane to continue cardiolipin synthesis. Fourth, magnesium-dependent phosphatidate cytidylyltransferase catalyzes the conversion of PA into CDP-diacylglycerol. Fifth, CDP-diacylglycerol--glycerol-3-phosphate 3-phosphatidyltransferase synthesizes phosphatidylglycerophosphate (PGP). Sixth, phosphatidylglycerophosphatase and protein-tyrosine phosphatase dephosphorylates PGP to form phosphatidylglycerol (PG). Last, cardiolipin synthase catalyzes the synthesis of cardiolipin by transferring a phosphatidyl group from a second CDP-diacylglycerol to PG. It requires a divalent metal cation cofactor.

## References
PMID 16678169, PMID 21173190, PMID 22409430, PMID 16460752, PMID 24549054, PMID 7772607, PMID 14702039, PMID 17974005